Cardiolipin Biosynthesis CL(i-13:0/17:0/17:0/25:0) (SMP0224838)

Organism: Homo sapiens
Category: Metabolite Pathway / Metabolic

Summary
Cardiolipin (CL) is an important component of the inner mitochondrial membrane where it constitutes about 20% of the total lipid composition. It is essential for the optimal function of numerous enzymes that are involved in mitochondrial energy metabolism (Wikipedia). Cardiolipin biosynthesis occurs mainly in the mitochondria, but there also exists an alternative synthesis route for CDP-diacylglycerol that takes place in the endoplasmic reticulum. This second route may supplement this pathway. All membrane-localized enzymes are coloured dark green in the image. First, dihydroxyacetone phosphate (or glycerone phosphate) from glycolysis is used by the cytosolic enzyme glycerol-3-phosphate dehydrogenase [NAD(+)] to synthesize sn-glycerol 3-phosphate. Second, the mitochondrial outer membrane enzyme glycerol-3-phosphate acyltransferase esterifies an acyl-group to the sn-1 position of sn-glycerol 3-phosphate to form 1-acyl-sn-glycerol 3-phosphate (lysophosphatidic acid or LPA). Third, the enzyme 1-acyl-sn-glycerol-3-phosphate acyltransferase converts LPA into phosphatidic acid (PA or 1,2-diacyl-sn-glycerol 3-phosphate) by esterifying an acyl-group to the sn-2 position of the glycerol backbone. PA is then transferred to the inner mitochondrial membrane to continue cardiolipin synthesis. Fourth, magnesium-dependent phosphatidate cytidylyltransferase catalyzes the conversion of PA into CDP-diacylglycerol. Fifth, CDP-diacylglycerol--glycerol-3-phosphate 3-phosphatidyltransferase synthesizes phosphatidylglycerophosphate (PGP). Sixth, phosphatidylglycerophosphatase and protein-tyrosine phosphatase dephosphorylates PGP to form phosphatidylglycerol (PG). Last, cardiolipin synthase catalyzes the synthesis of cardiolipin by transferring a phosphatidyl group from a second CDP-diacylglycerol to PG. It requires a divalent metal cation cofactor.

Reactions among these elements
1. Dihydroxyacetone phosphate + NADH => Glycerol 3-phosphate + NAD; enzyme: Glycerol-3-phosphate dehydrogenase [NAD(+)], cytoplasmic (GPD1)
2. Isotridecanoyl-CoA + Glycerol 3-phosphate => Coenzyme A + LysoPA(i-13:0/0:0); enzyme: Glycerol-3-phosphate acyltransferase (GPAM)

Proteins
Glycerol-3-phosphate dehydrogenase [NAD(+)], cytoplasmic (GPD1, P21695); 1-Acyl-sn-glycerol-3-phosphate acyltransferase epsilon (AGPAT5, Q9NUQ2); Phosphatidate cytidylyltransferase 2 (CDS2, O95674); CDP-diacylglycerol--glycerol-3-phosphate 3-phosphatidyltransferase, mitochondrial (PGS1, Q32NB8); Phosphatidylglycerophosphatase and protein-tyrosine phosphatase 1 (PTPMT1, Q8WUK0); Glycerol-3-phosphate acyltransferase

Genes in the diagram
GPAM

Metabolites
Coenzyme A; Cytidine monophosphate; Cytidine triphosphate; Dihydroxyacetone phosphate; Glycerol 3-phosphate; Heptadecanoyl-CoA; Hydrogen Ion; Isotridecanoyl-CoA; LysoPA(i-13:0/0:0); NAD; NADH; PG(16:0/16:0); Phosphate; Pyrophosphate; Water

References
PMID 16678169, PMID 21173190, PMID 22409430, PMID 18238778, PMID 16460752, PMID 24549054, PMID 7772607, PMID 14702039, PMID 17974005